acetylene degradation in an organism or community that the file does not name
Subsystem of Cecum.out.p_ctg.gfa.seq.fa.len.circular.fa.045 (ParkinsonLab/ChickenGIT_modeling), a genome-scale metabolic model of an organism or community that the file does not name. It holds 21 reactions and 6 genes.

1. ATP:acetate phosphotransferase (rxn00225_c0), EC 2.7.2.1
   ATP + Acetate <=> ADP + Acetylphosphate  (cytosol)
   Genes: Cecum_out_p_ctg_gfa_seq_fa_len_circular__1556158_1557348 or Cecum_out_p_ctg_gfa_seq_fa_len_circular__1557681_1558892

2. acetyl-CoA:phosphate acetyltransferase (rxn00173_c0), EC 2.3.1.8
   Phosphate + Acetyl-CoA <=> CoA + Acetylphosphate  (cytosol)
   Genes: Cecum_out_p_ctg_gfa_seq_fa_len_circular__1380205_1381191

3. Ethanol:NAD+ oxidoreductase (rxn00543_c0), EC 1.1.1.1
   NAD + Ethanol <=> H+ + NADH + Acetaldehyde  (cytosol)
   Genes: Cecum_out_p_ctg_gfa_seq_fa_len_circular__1209064_1206512

4. acetaldehyde:NAD+ oxidoreductase (CoA-acetylating) (rxn00171_c0), EC 1.2.1.10
   NAD + CoA + Acetaldehyde <=> H+ + NADH + Acetyl-CoA  (cytosol)
   Genes: Cecum_out_p_ctg_gfa_seq_fa_len_circular__1209064_1206512

5. Glycerol:NAD+ oxidoreductase (rxn00763_c0), EC 1.1.1.1
   NAD + Glycerol <=> H+ + NADH + D-Glyceraldehyde  (cytosol)
   Genes: Cecum_out_p_ctg_gfa_seq_fa_len_circular__1209064_1206512

6. butanal:NAD+ oxidoreductase (CoA-acylating) (rxn00869_c0), EC 1.2.1.57
   NAD + CoA + Butanal <=> H+ + NADH + Butyryl-CoA  (cytosol)
   Genes: Cecum_out_p_ctg_gfa_seq_fa_len_circular__1209073_1206518

7. Retinol:NAD+ oxidoreductase (rxn01530_c0), EC 1.1.1.1
   NAD + Retinol <=> H+ + NADH + Retinal  (cytosol)
   Genes: Cecum_out_p_ctg_gfa_seq_fa_len_circular__1209064_1206512

8. Propane-1,3-diol:NAD+ 1-oxidoreductase (rxn01710_c0), EC 1.1.1.1
   H+ + NADH + Propanal <=> NAD + Optal  (cytosol)
   Genes: Cecum_out_p_ctg_gfa_seq_fa_len_circular__1161998_1160847 or Cecum_out_p_ctg_gfa_seq_fa_len_circular__1209064_1206512

9. Phenylethylalcohol:NAD+ oxidoreductase (rxn01902_c0), EC 1.1.1.1
   NAD + 2-phenylethanol <=> H+ + NADH + alpha-Tolualdehyde  (cytosol)
   Genes: Cecum_out_p_ctg_gfa_seq_fa_len_circular__1209064_1206512

10. 4-Hydroxyphenylethanol:NAD+ oxidoreductase (rxn02996_c0), EC 1.1.1.1
   NAD + Tyrosol <=> H+ + NADH + 4-Hydroxyphenylacetaldehyde  (cytosol)
   Genes: Cecum_out_p_ctg_gfa_seq_fa_len_circular__1209064_1206512

11. rxn03282 (rxn03282_c0), EC 1.1.1.1
   NAD + 5beta-Cholestane-3alpha,7alpha,26-triol <=> H+ + NADH + 3alpha,7alpha-Dihydroxy-5beta-cholestan-26-al  (cytosol)
   Genes: Cecum_out_p_ctg_gfa_seq_fa_len_circular__1209064_1206512

12. 3,4-Dihydroxyphenylethyleneglycol:NAD+ oxidoreductase (rxn03333_c0), EC 1.1.1.1
   NAD + 3,4-Dihydroxyphenylethyleneglycol <=> H+ + NADH + 3,4-Dihydroxymandelaldehyde  (cytosol)
   Genes: Cecum_out_p_ctg_gfa_seq_fa_len_circular__1209064_1206512

13. 3-Methylbutanol:NAD(P) oxidoreductase (rxn03955_c0), EC 1.1.1.1
   NAD + Isoamyl alcohol <=> H+ + NADH + 3-Methylbutanal  (cytosol)
   Genes: Cecum_out_p_ctg_gfa_seq_fa_len_circular__1209064_1206512

14. 1-hydroxymethylnaphthalene:NAD+ oxidoreductase (rxn04726_c0), EC 1.1.1.1
   NAD + 1-Naphthalenemethanol <=> H+ + NADH + 1-Naphthaldehyde  (cytosol)
   Genes: Cecum_out_p_ctg_gfa_seq_fa_len_circular__1209064_1206512

15. (2-naphthyl)methanol:NAD+ oxidoreductase (rxn04736_c0), EC 1.1.1.1
   NAD + (2-Naphthyl)methanol <=> H+ + NADH + 2-Naphthaldehyde  (cytosol)
   Genes: Cecum_out_p_ctg_gfa_seq_fa_len_circular__1209064_1206512

16. Trichloroethanol:NAD+ oxidoreductase (rxn04908_c0), EC 1.1.1.1
   H+ + NADH + Chloral hydrate => H2O + NAD + Trichloroethanol  (cytosol)
   Genes: Cecum_out_p_ctg_gfa_seq_fa_len_circular__1209064_1206512

17. alcophosphamide:NAD+ oxidoreductase (rxn11809_c0), EC 1.1.1.1
   H+ + NADH + Aldophosphamide <=> NAD + Alcophosphamide  (cytosol)
   Genes: Cecum_out_p_ctg_gfa_seq_fa_len_circular__1209064_1206512

18. 2-phenyl-1,3-propanediol monocarbamate:NAD+ oxidoreductase (rxn11834_c0), EC 1.1.1.1
   NAD + 2-Phenyl-1,3-propanediol monocarbamate <=> H+ + NADH + 3-Carbamoyl-2-phenylpropionaldehyde  (cytosol)
   Genes: Cecum_out_p_ctg_gfa_seq_fa_len_circular__1209064_1206512

19. 4-hydroxy-5-phenyltetrahydro-1,3-oxazin-2-one:NAD+ oxidoreductase (rxn11838_c0), EC 1.1.1.1
   NAD + 4-Hydroxy-5-phenyltetrahydro-1,3-oxazin-2-one <=> H+ + NADH + 5-Phenyl-1,3-oxazinane-2,4-dione  (cytosol)
   Genes: Cecum_out_p_ctg_gfa_seq_fa_len_circular__1209064_1206512

20. trans-3-Chloro-2-propene-1-ol:NAD+ oxidoreductase (rxn14054_c0), EC 1.1.1.1
   NAD + trans-3-Chloro-2-propene-1-ol <=> H+ + NADH + 3-Chloroallyl aldehyde  (cytosol)
   Genes: Cecum_out_p_ctg_gfa_seq_fa_len_circular__1209064_1206512

21. cis-3-Chloro-2-propene-1-ol:NAD+ oxidoreductase (rxn14089_c0), EC 1.1.1.1
   NAD + cis-3-Chloro-2-propene-1-ol <=> H+ + NADH + cis-3-Chloroallyl aldehyde  (cytosol)
   Genes: Cecum_out_p_ctg_gfa_seq_fa_len_circular__1209064_1206512